Glucosinolate biosynthesis in Leptospira borgpetersenii serovar Hardjo-bovis str. L550
Subsystem of 355276.3 (emmamglass/PATHGENN), a genome-scale metabolic model of Leptospira borgpetersenii serovar Hardjo-bovis str. L550. It holds 6 reactions and 1 gene.
The model file names no subsystems; reactions are grouped by the subsystem or pathway that their identifiers have in BiGG, VMH, KEGG or MetaCyc, so a group may be only a fragment of its pathway.
Gene identifiers with a prefix, such as lbj:LBJ_1913, appear to be sequence matches in KEGG and can belong to other species.

reaction | equation | compartment | EC | gene rule | PMID
2-(2'-methylthio)ethylmalate hydroxymutase | 2-(2'-Methylthio)ethylmalate ⇌ 3-(2'-Methylthio)ethylmalate | cytosol | 5.4.4.- | lbj:LBJ_1913 | -
2-(3'-methylthio)heptylmalate hydroxymutase | 2-(7'-Methylthio)heptylmalate ⇌ 3-(7'-Methylthio)heptylmalate | cytosol | 5.4.4.- | lbj:LBJ_1913 | -
2-(3'-methylthio)butylmalate hydroxymutase | 2-(4'-Methylthio)butylmalate ⇌ 3-(4'-Methylthio)butylmalate | cytosol | 5.4.4.- | lbj:LBJ_1913 | -
2-(3'-methylthio)pentylmalate hydroxymutase | 2-(5'-Methylthio)pentylmalate ⇌ 3-(5'-Methylthio)pentylmalate | cytosol | 5.4.4.- | lbj:LBJ_1913 | -
2-(3'-methylthio)hexylmalate hydroxymutase | 2-(6'-Methylthio)hexylmalate ⇌ 3-(6'-Methylthio)hexylmalate | cytosol | 5.4.4.- | lbj:LBJ_1913 | -
2-(3'-methylthio)propylmalate hydroxymutase | 2-(3'-Methylthio)propylmalate ⇌ 3-(3'-Methylthio)propylmalate | cytosol | 5.4.4.- | lbj:LBJ_1913 | -